2702.328 (emmamglass/Gardnerella_Pangenome): Glycolysis / Gluconeogenesis
Organism: Gardnerella vaginalis
20 reactions and 31 genes.
The model file names no subsystems; reactions are grouped by the subsystem or pathway that their identifiers have in BiGG, VMH, KEGG or MetaCyc, so a group may be only a fragment of its pathway.
Identifiers like gvh:HMPREF9231_0845 are KEGG genes, often of other species, which seem to stand in for this genome's matching genes.

- NAD + L-Lactate ⇌ NADH + Pyruvate + H+ in the cytosol. (S)-Lactate:NAD+ oxidoreductase (EC 1.1.1.27), encoded by gvh:HMPREF9231_0845 or gvg:HMPREF0421_20527.
- ADP + Phosphoenolpyruvate + H+ ⇌ ATP + Pyruvate in the cytosol. ATP:pyruvate 2-O-phosphotransferase (EC 2.7.1.40), encoded by gvg:HMPREF0421_20976.
- Pyruvate + TPP + H+ → CO2 + 2-Hydroxyethyl-ThPP in the cytosol. pyruvate dehydrogenase E1 component alpha subunit (EC 1.2.4.1, 2.2.1.6, 4.1.1.1), encoded by gvh:HMPREF9231_0674.
- 3-Phosphoglycerate ⇌ 2-Phospho-D-glycerate in the cytosol. 2-Phospho-D-glycerate 2,3-phosphomutase (EC 5.4.2.1, 5.4.2.11, 5.4.2.12), encoded by bcho:BcFMB_06125 or ccz:CCALI_02366 or bths:CNY62_11350 or mib:UY43_C0001G0586 or gvg:HMPREF0421_20538.
- 2-Phospho-D-glycerate ⇌ H2O + Phosphoenolpyruvate in the cytosol. 14-3-2-protein (EC 4.2.1.11), encoded by gvg:HMPREF0421_20718.
- D-Glucose ⇌ beta-D-Glucose in the cytosol. Aldose 1-epimerase (EC 5.1.3.3), encoded by gvg:HMPREF0421_21170.
- ATP + beta-D-Glucose ⇌ ADP + H+ + beta-D-Glucose 6-phosphate in the cytosol. Glucokinase (EC 2.7.1.1, 2.7.1.2), encoded by tto:Thethe_01622 or gvg:HMPREF0421_20174 or art:Arth_0580 or pmo:Pmob_0855 or cazo:G3A45_06055 or gvg:HMPREF0421_20897.
- D-glucose-6-phosphate ⇌ beta-D-Glucose 6-phosphate in the cytosol. Glucose-6-Phosphate Isomerase (EC 5.1.3.15, 5.3.1.9), encoded by vei:Veis_4222 or gvh:HMPREF9231_0314.
- beta-D-Glucose 6-phosphate ⇌ D-fructose-6-phosphate in the cytosol. Glucose-6-Phosphate Isomerase (EC 5.3.1.9), encoded by vei:Veis_4222 or gvh:HMPREF9231_0314.
- beta-D-Glucose → beta-D-Glucose 6-phosphate in the cytosol. Polyphosphate:D-glucose 6-phosphotransferase (EC 2.7.1.63), encoded by gvg:HMPREF0421_20797.
- 1,6-di-O-phosphonato-beta-D-fructofuranose ⇌ Glycerone-phosphate + Glyceraldehyde3-phosphate in the cytosol. 1,6-Diphosphofructose aldolase (EC 4.1.2.13), encoded by gvh:HMPREF9231_1338.
- Glyceraldehyde3-phosphate ⇌ Glycerone-phosphate in the cytosol. Triosephosphate Isomerase (EC 5.3.1.1), encoded by tgy:X802_05030 or gvg:HMPREF0421_20768.
- NAD + Phosphate + Glyceraldehyde3-phosphate ⇌ NADH + H+ + 1,3-Bisphospho-D-glycerate in the cytosol. 3-phosphoglyceraldehyde dehydrogenase (EC 1.2.1.12, 1.2.1.59), encoded by gvg:HMPREF0421_21168.
- ATP + 3-Phosphoglycerate ⇌ 1,3-Bisphospho-D-glycerate + ADP in the cytosol. 3-PGK (EC 2.7.2.3), encoded by gvg:HMPREF0421_20767 or dsd:GD606_04755.
- Glucose-1-phosphate ⇌ D-glucose-6-phosphate in the cytosol. Phosphoglucomutase (EC 5.4.2.2, 5.4.2.5), encoded by stur:STURON_00823 or gvh:HMPREF9231_1168.
- Ethanol + NAD ⇌ NADH + H+ + Acetaldehyde in the cytosol. ALCOHOL-DEHYDROG-RXN (EC 1.1.1.1, 1.1.1.71), encoded by gvg:HMPREF0421_21285 or gvg:HMPREF0421_20841.
- H2O + Glucose-1-phosphate → Phosphate + ALPHA-D-GLUCOSE in the cytosol. Alpha-D-Glucose-1-Phosphate Phosphohydrolase (EC 3.1.3.10), encoded by gvh:HMPREF9231_1023.
- ATP + ALPHA-D-GLUCOSE ⇌ 6-O-phosphonato-alpha-D-glucopyranose + ADP + H+ in the cytosol. ATP:alpha-D-glucose 6-phosphotransferase (EC 2.7.1.1, 2.7.1.2), encoded by tto:Thethe_01622 or gvg:HMPREF0421_20174 or art:Arth_0580 or pmo:Pmob_0855 or cazo:G3A45_06055 or gvg:HMPREF0421_20897.
- 6-O-phosphonato-alpha-D-glucopyranose ⇌ 6-O-phosphonato-beta-D-fructofuranose in the cytosol. RXN-6182 (EC 5.3.1.9), encoded by vei:Veis_4222 or gvh:HMPREF9231_0314.
- ALPHA-D-GLUCOSE → 6-O-phosphonato-alpha-D-glucopyranose in the cytosol. Polyphosphate:D-glucose 6-phosphotransferase (EC 2.7.1.63), encoded by gvg:HMPREF0421_20797.

Genes: gvh:HMPREF9231_0845, gvg:HMPREF0421_20527, bcho:BcFMB_06125, ccz:CCALI_02366, bths:CNY62_11350, mib:UY43_C0001G0586, gvg:HMPREF0421_20538, tgy:X802_05030, gvg:HMPREF0421_20768, tto:Thethe_01622, gvg:HMPREF0421_20174, art:Arth_0580, pmo:Pmob_0855, cazo:G3A45_06055, gvg:HMPREF0421_20897, gvg:HMPREF0421_21170, vei:Veis_4222, gvh:HMPREF9231_0314, gvh:HMPREF9231_1338, gvg:HMPREF0421_20767, dsd:GD606_04755, stur:STURON_00823, gvh:HMPREF9231_1168, gvg:HMPREF0421_20797, gvg:HMPREF0421_21285, gvg:HMPREF0421_20841, gvh:HMPREF9231_1023, gvg:HMPREF0421_20976, gvg:HMPREF0421_21168, gvh:HMPREF9231_0674, gvg:HMPREF0421_20718